A KEGG organism pathway
Organism: Candidatus Hodgkinia cicadicola Dsem (Prokaryotes > Bacteria > Alphaproteobacteria > Hodgkinia)
The steps and any description are KEGG's general ones. This genome's genes are matched to them by orthology.
Only part of this genome's gene assignments is listed here.

[Genes]
- dnaK (HCDSEM_120): molecular chaperone DnaK [K04043]
- groL (HCDSEM_151): chaperonin GroEL [K04077; EC 5.6.1.7]

The pathway described above: RNA degradation - Candidatus Hodgkinia cicadicola Dsem
KEGG pathway hci03018
Class: Genetic Information Processing > Folding, sorting and degradation
